Path2Models BMID000000140868: Porphyrin and chlorophyll metabolism
Organism: Clostridium botulinum (strain 657 / Type Ba4)
57 reactions and 55 genes.
The model assigns no subsystems; reactions are grouped by the KEGG pathway of their KEGG reaction, so a group may be only a fragment of its pathway. Arrows are two-way because the pipeline did not curate directions.

1. Uroporphyrinogen I carboxy-lyase, EC 4.1.1.37
   4 H(+) + uroporphyrinogen I ⇌ 4 CO(2) + coproporphyrinogen I  (intracellular)
   Genes: CLJ_B1592 or CLJ_B1600 or CLJ_B2455 or MetaCyc_GCP3_1569_MONOMER or MetaCyc_GCP3_1577_MONOMER or MetaCyc_GCP3_2425_MONOMER

2. coproporphyrinogen-III:S-adenosyl-L-methionine oxidoreductase(decarboxylating), EC 1.3.99.22
   2 CO(2) + 2 5'-deoxyadenosine + protoporphyrinogen(2-) + 2 L-methionine zwitterion ⇌ 2 S-adenosyl-L-methionine + coproporphyrinogen III(4-)  (intracellular)
   Genes: CLJ_0026 or CLJ_B3219 or CLJ_B3321 or MetaCyc_GCP3_3282_MONOMER or MetaCyc_GCP3_3181_MONOMER

3. S-adenosyl-L-methionine:uroporphyrin-III C-methyltransferase, EC 2.1.1.107
   H(+) + 2 S-adenosyl-L-homocysteine + dihydrosirohydrochlorin ⇌ 2 S-adenosyl-L-methionine + uroporphyrinogen III(8-)  (intracellular)
   Genes: CLJ_B0972

4. S-adenosyl-L-methionine:cobalt-factor-II C20-methyltransferase, EC 2.1.1.151
   H(+) + S-adenosyl-L-homocysteine + cobalt-factor III ⇌ S-adenosyl-L-methionine + cobalt-sirohydrochlorin  (intracellular)
   Genes: CLJ_B0996

5. R05809, EC 2.1.1.131
   S-adenosyl-L-homocysteine + cobalt-precorrin 4 ⇌ S-adenosyl-L-methionine + cobalt-precorrin 3  (intracellular)
   Genes: CLJ_B0999

6. cobalt-precorrin-4 methyltransferase, EC 2.1.1.133
   H(+) + S-adenosyl-L-homocysteine + cobalt-precorrin 5 ⇌ S-adenosyl-L-methionine + cobalt-precorrin 4  (intracellular)
   Genes: CLJ_B0997

7. R07774, EC 2.1.1.-
   CO(2) + S-adenosyl-L-homocysteine + cobalt-precorrin-7 ⇌ S-adenosyl-L-methionine + cobalt-dihydro-precorrin 6  (intracellular)
   Genes: CLJ_B0987

8. S-adenosyl-L-methionine:precorrin-7 C15-methyltransferase (C-12-decarboxylating), EC 2.1.1.196
   H(+) + S-adenosyl-L-homocysteine + cobalt-precorrin-8X ⇌ S-adenosyl-L-methionine + cobalt-precorrin-7  (intracellular)
   Genes: CLJ_B0989

9. S-adenosyl-L-methionine:precorrin-4 C20-methyltransferase, EC 2.1.1.130
   H(+) + precorrin-3A(7-) + S-adenosyl-L-homocysteine ⇌ S-adenosyl-L-methionine + dihydrosirohydrochlorin  (intracellular)
   Genes: CLJ_B0996

10. S-adenosyl-L-methionine:precorrin-3B C17-methyltransferase, EC 2.1.1.131
   2 H(+) + precorrin-4(8-) + S-adenosyl-L-homocysteine ⇌ precorrin-3B(7-) + S-adenosyl-L-methionine  (intracellular)
   Genes: CLJ_B0999

11. S-adenosyl-L-methionine:precorrin-4 C11 methyltransferase, EC 2.1.1.133
   H(+) + precorrin-5(8-) + S-adenosyl-L-homocysteine ⇌ precorrin-4(8-) + S-adenosyl-L-methionine  (intracellular)
   Genes: CLJ_B0997 or MetaCyc_GCP3_978_MONOMER

12. S-adenosyl-L-methionine:cobalt-precorrin-5B (C1)-methyltransferase, EC 2.1.1.195
   2 H(+) + S-adenosyl-L-homocysteine + cobalt-precorrin-6A ⇌ S-adenosyl-L-methionine + Cobalt-precorrin 5B  (intracellular)
   Genes: CLJ_B0986

13. cobalt-precorrin 5A acylhydrolase, EC 3.7.1.12
   H(+) + acetaldehyde + Cobalt-precorrin 5B ⇌ 2 H(+) + H2O + cobalt-precorrin 5  (intracellular)
   Genes: CLJ_B0998

14. S-adenosyl-L-methionine:magnesium-protoporphyrin-IX O-methyltransferase, EC 2.1.1.11
   S-adenosyl-L-homocysteine + magnesium-protoporphyrin IX 13-monomethyl ester ⇌ S-adenosyl-L-methionine + Mg-protoporphyrin  (intracellular)

15. S-Adenosyl-L-methionine:1-precorrin-6Y C5,15-methyltransferase (C-12-decarboxylating), EC 2.1.1.132
   2 H(+) + CO(2) + precorrin-8X(7-) + 2 S-adenosyl-L-homocysteine ⇌ 2 S-adenosyl-L-methionine + precorrin-6B  (intracellular)
   Genes: MetaCyc_GCP3_968_MONOMER or MetaCyc_GCP3_970_MONOMER

16. precorrin-6Y:NADP+ oxidoreductase, EC 1.3.1.54
   H(+) + H(+) + precorrin-6A + NADPH ⇌ NADP(+) + precorrin-6B  (intracellular)
   Genes: CLJ_B1000

17. R05812, EC 1.3.1.54
   H(+) + cobalt-precorrin-6A + NADPH ⇌ NADP(+) + cobalt-dihydro-precorrin 6  (intracellular)
   Genes: CLJ_B1000

18. magnesium-protoporphyrin-IX 13-monomethyl ester,NADPH:oxygen oxidoreductase (hydroxylating), EC 1.14.13.81
   H2O + NADP(+) + 131-hydroxy-magnesium-protoporphyrin IX 13-monomethyl ester ⇌ H(+) + dioxygen + NADPH + magnesium-protoporphyrin IX 13-monomethyl ester  (intracellular)

19. Fe(II):oxygen oxidoreductase, EC 1.16.3.1
   4 H(+) + 4 Fe(2+) + dioxygen ⇌ 4 Fe(3+) + 2 H2O  (intracellular)
   Genes: CLJ_B1964

20. Coproporphyrinogen:oxygen oxidoreductase(decarboxylating), EC 1.3.3.3
   2 H(+) + dioxygen + coproporphyrinogen III(4-) ⇌ 2 CO(2) + 2 H2O + protoporphyrinogen(2-)  (intracellular)
   Genes: CLJ_0026 or CLJ_B3219 or CLJ_B3321 or MetaCyc_GCP3_3282_MONOMER

21. Uroporphyrinogen-III carboxy-lyase, EC 4.1.1.37
   4 H(+) + uroporphyrinogen III(8-) ⇌ 4 CO(2) + coproporphyrinogen III(4-)  (intracellular)
   Genes: CLJ_B1592 or CLJ_B1600 or CLJ_B2455 or MetaCyc_GCP3_1569_MONOMER or MetaCyc_GCP3_1577_MONOMER or MetaCyc_GCP3_2425_MONOMER

22. L-threonine-O-3-phosphate carboxy-lyase, EC 4.1.1.81
   H(+) + O-phosphonato-L-threonine(2-) ⇌ CO(2) + (R)-1-ammoniopropan-2-yl phosphate(1-)  (intracellular)
   Genes: CLJ_B0966

23. adenosylcobyric acid:(R)-1-aminopropan-2-yl phosphate ligase, EC 6.3.1.10
   H(+) + ADP + adenosylcobinamide phosphate(1-) + phosphate ⇌ (R)-1-ammoniopropan-2-yl phosphate(1-) + ATP + adenosylcobyrate  (intracellular)
   Genes: CLJ_B0965 or MetaCyc_GCP3_946_MONOMER

24. R05225, EC 6.3.5.10
   4 H(+) + 4 ADP + adenosylcobyrate + 4 L-glutamate + 4 phosphate ⇌ adenosylcob(III)yrinate a,c-diamide + 4 H2O + 4 ATP + 4 L-glutamine zwitterion  (intracellular)
   Genes: CLJ_B0964 or MetaCyc_GCP3_2403_MONOMER or MetaCyc_GCP3_2404_MONOMER or MetaCyc_GCP3_945_MONOMER

25. ATP:cob(I)yrinic acid-a,c-diamide Cobeta-adenosyltransferase, EC 2.5.1.17
   H(+) + ATP + Cob(I)yrinate a,c diamide ⇌ adenosylcob(III)yrinate a,c-diamide + triphosphate(4-)  (intracellular)
   Genes: CLJ_B1005

26. ATP:cobinamide Cobeta-adenosyltransferase, EC 2.5.1.17
   H(+) + cob(I)inamide + ATP ⇌ triphosphate(4-) + adenosylcobinamide  (intracellular)
   Genes: CLJ_B1005 or MetaCyc_GCP3_986_MONOMER

27. R05221, EC 2.7.1.156
   H(+) + ADP + adenosylcobinamide phosphate(1-) ⇌ ATP + adenosylcobinamide  (intracellular)
   Genes: CLJ_B0958 or MetaCyc_GCP3_940_MONOMER

28. R06558, EC 2.7.1.156
   H(+) + GTP + adenosylcobinamide ⇌ H(+) + GDP(2-) + adenosylcobinamide phosphate(1-)  (intracellular)
   Genes: CLJ_B0958

29. R05222, EC 2.7.7.62
   H(+) + GTP + adenosylcobinamide phosphate(1-) ⇌ diphosphate(3-) + adenosylcobinamide-GDP  (intracellular)
   Genes: CLJ_B0958 or MetaCyc_GCP3_940_MONOMER

30. R05223, EC 2.7.8.26
   H(+) + GMP(3-) + adenosylcobalamin ⇌ adenosylcobinamide-GDP + alpha-ribazole  (intracellular)
   Genes: CLJ_B0863 or MetaCyc_GCP3_845_MONOMER

31. R04594, EC 3.1.3.73
   alpha-ribazole + phosphate ⇌ alpha-ribazole 5'-phosphate(2-) + H2O  (intracellular)
   Genes: CLJ_B0861 or MetaCyc_GCP3_843_MONOMER

32. Nicotinate-nucleotide:dimethylbenzimidazole phospho-D-ribosyltransferase, EC 2.4.2.21
   H(+) + alpha-ribazole 5'-phosphate(2-) + nicotinate ⇌ 5,6-dimethylbenzimidazole + nicotinate beta-D-ribonucleotide  (intracellular)

33. L-glutamate:tRNA(Glu) ligase (AMP-forming), EC 6.1.1.17, 6.1.1.24
   ATP + L-glutamate + tRNA(Glu) ⇌ diphosphate(3-) + AMP + L-glutamyl-tRNA(Glu)  (intracellular)
   Genes: CLJ_B1143 or MetaCyc_GCP3_1123_MONOMER

34. adenosylcobyric acid:(R)-1-aminopropan-2-ol ligase (ADP-forming), EC 6.3.1.10
   H(+) + adenosylcobinamide + ADP + phosphate ⇌ (2R)-2-hydroxypropylammonium + ATP + adenosylcobyrate  (intracellular)
   Genes: CLJ_B0965

35. adenosylcobinamide amidohydrolase, EC 3.5.1.90
   H2O + adenosylcobinamide ⇌ (2R)-2-hydroxypropylammonium + adenosylcobyrate  (intracellular)
   Genes: CLJ_B0965

36. ATP:cob(I)alamin Co-beta-adenosyltransferase, EC 2.5.1.17
   H(+) + ATP + cob(I)alamin ⇌ triphosphate(4-) + adenosylcobalamin  (intracellular)
   Genes: MetaCyc_GCP3_986_MONOMER

37. R05224, EC 6.3.5.9
   2 H2O + 2 ATP + 2 L-glutamine zwitterion + hydrogenobyrinate ⇌ 2 H(+) + 2 ADP + 2 L-glutamate + 2 phosphate + hydrogenobyrinate a,c-diamide  (intracellular)
   Genes: CLJ_B0975 or MetaCyc_GCP3_956_MONOMER

38. cobyrinate:L-glutamine amido-ligase (ADP-forming), EC 6.3.5.11
   2 H(+) + 2 ADP + 2 L-glutamate + 2 phosphate + cob(II)yrinic acid a,c diamide(4-) ⇌ cob(II)yrinate(6-) + 2 H2O + 2 ATP + 2 L-glutamine zwitterion  (intracellular)
   Genes: CLJ_B0975

39. R05814, EC 5.4.1.2
   cob(II)yrinate(6-) ⇌ cobalt-precorrin-8X  (intracellular)
   Genes: CLJ_B0977

40. hydrogenobyrinic-acid-a,c-diamide:cobalt cobalt-ligase (ADP-forming), EC 6.6.1.2
   H2O + ATP + Co(2+) + hydrogenobyrinate a,c-diamide ⇌ 3 H(+) + ADP + phosphate + cob(II)yrinic acid a,c diamide(4-)  (intracellular)

41. protoporphyrinogen IX:menaquinone oxidoreductase, EC 1.3.5.3
   Protoporphyrin + 3 Menaquinol ⇌ protoporphyrinogen(2-) + 3 Menaquinone  (intracellular)
   Genes: CLJ_B1069

42. protoporphyrinogen-IX:oxygen oxidoreductase, EC 1.3.3.4
   3 hydrogen peroxide + Protoporphyrin ⇌ protoporphyrinogen(2-) + 3 dioxygen  (intracellular)
   Genes: CLJ_B1069

43. magnesium-protoporphyrin-IX 13-monomethyl ester,NADPH:oxygen oxidoreductase (hydroxylating), EC 1.14.13.81
   2 H2O + NADP(+) + 131-oxo-magnesium-protoporphyrin IX 13-monomethyl ester ⇌ H(+) + dioxygen + NADPH + 131-hydroxy-magnesium-protoporphyrin IX 13-monomethyl ester  (intracellular)

44. magnesium-protoporphyrin-IX 13-monomethyl ester,NADPH:oxygen oxidoreductase (hydroxylating), EC 1.14.13.81
   2 H2O + NADP(+) + divinyl protochlorophyllide a ⇌ H(+) + dioxygen + NADPH + 131-oxo-magnesium-protoporphyrin IX 13-monomethyl ester  (intracellular)

45. Chlorophyllide-a:NADP+ 7,8-oxidoreductase, EC 1.3.1.33
   H(+) + NADPH + monovinyl protochlorophyllide a ⇌ NADP(+) + chlorophyllide a  (intracellular)

46. ATP-dependent ferredoxin:protochlorophyllide-a 7,8-oxidoreductase, EC 1.3.7.7
   reduced ferredoxin + 2 ATP + chlorophyllide a ⇌ oxidized ferredoxin + 2 ADP + 2 phosphate + monovinyl protochlorophyllide a  (intracellular)

47. chlorophyllide-a:NADP+ oxidoreductase, EC 1.3.1.33, 1.3.1.75
   H(+) + NADPH + divinyl protochlorophyllide a ⇌ NADP(+) + monovinyl protochlorophyllide a  (intracellular)

48. Magnesium-protoporphyrin IX chelatase, EC 6.6.1.1
   H2O + ATP + Mg(2+) + Protoporphyrin ⇌ 3 H(+) + ADP + phosphate + Mg-protoporphyrin  (intracellular)
   Genes: MetaCyc_GCP3_2632_MONOMER

49. S-Adenosyl-L-methionine:uroporphyrin-III C-methyltransferase, EC 1.3.1.76, 2.1.1.107
   H(+) + NADH(2-) + sirohydrochlorin ⇌ NAD(+) + dihydrosirohydrochlorin  (intracellular)
   Genes: CLJ_B0970

50. sirohydrochlorin cobalt-lyase, EC 4.99.1.3
   H(+) + cobalt-sirohydrochlorin ⇌ Co(2+) + sirohydrochlorin  (intracellular)
   Genes: CLJ_B1003 or MetaCyc_GCP3_984_MONOMER

51. S-Adenosyl-L-methionine:uroporphyrin-III C-methyltransferase, EC 4.99.1.4
   H(+) + 2 H(+) + siroheme ⇌ Fe(2+) + sirohydrochlorin  (intracellular)
   Genes: CLJ_B0970 or MetaCyc_GCP3_953_MONOMER

52. protoheme ferro-lyase (protoporphyrin-forming), EC 4.99.1.1
   2 H(+) + heme b ⇌ Fe(2+) + Protoporphyrin  (intracellular)

53. Hydroxymethylbilane hydro-lyase(cyclizing), EC 4.2.1.75
   H2O + uroporphyrinogen III(8-) ⇌ preuroporphyrinogen(8-)  (intracellular)
   Genes: CLJ_B0972

54. porphobilinogen:(4-[2-carboxyethyl]-3-[carboxymethyl]pyrrol-2-yl)methyltransferase (hydrolysing), EC 2.5.1.61, 4.2.1.24, 4.3.1.8
   H2O + 4 porphobilinogen(1-) ⇌ 4 NH4(+) + preuroporphyrinogen(8-)  (intracellular)
   Genes: CLJ_B0971

55. 5-aminolevulinate hydro-lyase (adding 5-aminolevulinate and cyclizing; porphobilinogen-forming), EC 4.2.1.24
   H(+) + 2 H2O + porphobilinogen(1-) ⇌ 2 5-aminolevulinate  (intracellular)
   Genes: CLJ_B0974 or MetaCyc_GCP3_955_MONOMER

56. Precorrin 8X 11,12-methylmutase, EC 5.4.1.2
   H(+) + precorrin-8X(7-) ⇌ hydrogenobyrinate  (intracellular)
   Genes: CLJ_B0977 or MetaCyc_GCP3_958_MONOMER

57. ATP:L-threonine O-phosphotransferase, EC 2.7.1.177
   H(+) + O-phosphonato-L-threonine(2-) + ADP ⇌ L-threonine zwitterion + ATP  (intracellular)
   Genes: CLJ_B1004